MegaModel for ASV04297;seqs=595;samples=13 from 2 members (ModelSEED/MicrobiomeNotebooks): Folate Metabolism
Organism: an organism or community that the file does not name
8 reactions and 5 genes.
The model file names no subsystems; reactions are grouped by the subsystem or pathway that their identifiers have in BiGG, VMH, KEGG or MetaCyc, so a group may be only a fragment of its pathway.

- 7,8-Dihydrofolate + NADP+ ⇌ Folate + NADPH in the cytosol. dihydrofolate reductase (EC 1.5.1.3), encoded by FC14_RS01685.
- ATP + L-glutamate + 5,6,7,8-Tetrahydrofolate → Tetrahydrofolyl-[Glu](2) + ADP + H+ + phosphate in the cytosol. TetrahydrofolateL-glutamate gamma-ligase (ADP-forming) (EC 6.3.2.17), encoded by FC14_RS03285 and FC14_RS03285.
- 5-formyltetrahydrofolate(2-) + ATP → 5,10-Methenyltetrahydrofolate + ADP + phosphate in the cytosol. 5-Formethyltetrahydrofolate Cyclo-Ligase (EC 6.3.3.2), encoded by FC14_RS06955.
- H2O + 5,10-Methenyltetrahydrofolate ⇌ 10-Formyltetrahydrofolate + H+ in the cytosol. Methenyltetrahydrofolate Cyclohydrolase (EC 3.5.4.9), encoded by FC14_RS04245 or (FC14_RS05810 and FC14_RS05810).
- 10-Formyltetrahydrofolate + ATP + 4 L-glutamate → 10-formyltetrahydrofolate-[Glu](5) + ADP + 3 H2O + H+ + phosphate in the cytosol. Folylpolyglutamate Synthetase (10Fthf) (EC 6.3.2.17), encoded by FC14_RS03285 and FC14_RS03285.
- 5,10-Methylenetetrahydrofolate + NADP+ ⇌ 5,10-Methenyltetrahydrofolate + NADPH in the cytosol. Methylenetetrahydrofolate Dehydrogenase (NADP) (EC 1.5.1.5), encoded by FC14_RS05810 and FC14_RS05810.
- ATP + Formate + 5,6,7,8-Tetrahydrofolate → 10-Formyltetrahydrofolate + ADP + phosphate in the cytosol. Formate-Tetrahydrofolate Ligase (EC 6.3.2.17), encoded by FC14_RS04245.
- 5-Methyltetrahydrofolate + NADP+ ⇌ 2 H+ + 5,10-Methylenetetrahydrofolate + NADPH in the cytosol. methylenetetrahydrofolate reductase NADPH2 (EC 1.5.1.20), no gene assigned.